Model Exported from COBRA Toolbox (emilpaulitz/PCM): MetaCyc:L-phenylalanine biosynthesis III (cytosolic, plants)
Organism: an organism or community that the file does not name
8 reactions and 4 genes.

reaction | equation | compartment | EC | gene rule | PMID
R01373_EXP_1: prephenate hydro-lyase (decarboxylating; phenylpyruvate-forming) | H+, proton + Prephenate + 64.8142 prot_G00161 -> H2O, water + Phenylpyruvate + CO2, carbon dioxide | chloroplast | 4.2.1.91, 4.2.1.51 | ATCol_0_1G16850 | -
R01373_REV_EXP_1: prephenate hydro-lyase (decarboxylating; phenylpyruvate-forming) (reversible) | H2O, water + Phenylpyruvate + CO2, carbon dioxide + 1.70005 prot_G00161 -> H+, proton + Prephenate | chloroplast | 4.2.1.91, 4.2.1.51 | ATCol_0_1G16850 | -
R01373_EXP_2: prephenate hydro-lyase (decarboxylating; phenylpyruvate-forming) | H+, proton + Prephenate + 66.7257 prot_G00592 -> H2O, water + Phenylpyruvate + CO2, carbon dioxide | chloroplast | 4.2.1.91, 4.2.1.51 | ATCol_0_2G32910 | -
R01373_REV_EXP_2: prephenate hydro-lyase (decarboxylating; phenylpyruvate-forming) (reversible) | H2O, water + Phenylpyruvate + CO2, carbon dioxide + 1.75018 prot_G00592 -> H+, proton + Prephenate | chloroplast | 4.2.1.91, 4.2.1.51 | ATCol_0_2G32910 | -
R01373_EXP_3: prephenate hydro-lyase (decarboxylating; phenylpyruvate-forming) | H+, proton + Prephenate + 61.1545 prot_G00793 -> H2O, water + Phenylpyruvate + CO2, carbon dioxide | chloroplast | 4.2.1.91, 4.2.1.51 | ATCol_0_3G16530 | -
R01373_REV_EXP_3: prephenate hydro-lyase (decarboxylating; phenylpyruvate-forming) (reversible) | H2O, water + Phenylpyruvate + CO2, carbon dioxide + 1.60405 prot_G00793 -> H+, proton + Prephenate | chloroplast | 4.2.1.91, 4.2.1.51 | ATCol_0_3G16530 | -
R01373_EXP_4: prephenate hydro-lyase (decarboxylating; phenylpyruvate-forming) | H+, proton + Prephenate + 66.3941 prot_G01374 -> H2O, water + Phenylpyruvate + CO2, carbon dioxide | chloroplast | 4.2.1.91, 4.2.1.51 | ATCol_0_5G28690 | -
R01373_REV_EXP_4: prephenate hydro-lyase (decarboxylating; phenylpyruvate-forming) (reversible) | H2O, water + Phenylpyruvate + CO2, carbon dioxide + 1.74148 prot_G01374 -> H+, proton + Prephenate | chloroplast | 4.2.1.91, 4.2.1.51 | ATCol_0_5G28690 | -